Metabolic pathways - Shewanella sp. YLB-09 (part 3 of 3)
KEGG pathway shey01100
Organism: Shewanella sp. YLB-09 (Prokaryotes > Bacteria > other Gammaproteobacteria > Shewanella)
Genes are placed on KEGG's reference pathway by orthology. The organism may not use every step.
Only part of this genome's gene assignments is listed here.

[Further reactions]
* Xanthosine 5'-phosphate <=> GMP. ATP + Xanthosine 5'-phosphate + L-Glutamine + H2O <=> AMP + Diphosphate + GMP + L-Glutamate (R01231, EC 6.3.5.2). Catalysed by GMP synthase (glutamine-hydrolysing): guaA.
* UMP <=> UDP. ATP + UMP <=> ADP + UDP (R00158, EC 2.7.4.22). Catalysed by uridylate kinase: pyrH (FS418_18660).
* 1D-myo-Inositol 3-phosphate <=> myo-Inositol. 1D-myo-Inositol 3-phosphate + H2O <=> myo-Inositol + Orthophosphate (R01187, EC 3.1.3.25). Catalysed by myo-inositol-1(or 4)-monophosphatase: suhB (FS418_16780).
* L-Arginine <=> Agmatine. L-Arginine <=> Agmatine + CO2 (R00566, EC 4.1.1.19). Catalysed by arginine decarboxylase: speA (FS418_11795).
* 3-Deoxy-D-manno-octulosonate <=> CMP-3-deoxy-D-manno-octulosonate. CTP + 3-Deoxy-D-manno-octulosonate <=> Diphosphate + CMP-3-deoxy-D-manno-octulosonate (R03351, EC 2.7.7.38). Catalysed by 3-deoxy-manno-octulosonate cytidylyltransferase (CMP-KDO synthetase): kdsB (FS418_14800).
* L-Glutamate <=> L-Glutamyl 5-phosphate. ATP + L-Glutamate <=> ADP + L-Glutamyl 5-phosphate (R00239, EC 2.7.2.11). Catalysed by glutamate 5-kinase: proB (FS418_07510).
* Sulfate <=> Adenylyl sulfate. ATP + Sulfate <=> Diphosphate + Adenylyl sulfate (R00529, EC 2.7.7.4). Catalysed by sulfate adenylyltransferase subunit 2: cysD (FS418_17260).
* Sulfite <=> Hydrogen sulfide. Hydrogen sulfide + 3 NADP+ + 3 H2O <=> Sulfite + 3 NADPH + 3 H+ (R00858, EC 1.8.1.2). Catalysed by sulfite reductase (NADPH) hemoprotein beta-component: cysI (FS418_22375).
* (R)-2-Methylmalate <=> 2-Methylmaleate. (R)-2-Methylmalate <=> 2-Methylmaleate + H2O (R03896, EC 4.2.1.35). Catalysed by 3-isopropylmalate/(R)-2-methylmalate dehydratase small subunit: leuD.
* 2-Methylmaleate <=> D-erythro-3-Methylmalate. 2-Methylmaleate + H2O <=> D-erythro-3-Methylmalate (R03898, EC 4.2.1.35). Catalysed by 3-isopropylmalate/(R)-2-methylmalate dehydratase small subunit: leuD.
* D-erythro-3-Methylmalate <=> 2-Oxobutanoate. 2-Oxobutanoate + CO2 + NADH + H+ <=> D-erythro-3-Methylmalate + NAD+ (R00994, EC 1.1.1.85). Catalysed by 3-isopropylmalate dehydrogenase: leuB.
* UDP-alpha-D-galactose <=> UDP-glucose. UDP-glucose <=> UDP-alpha-D-galactose (R00291, EC 5.1.3.2). Catalysed by UDP-glucose 4-epimerase: galE (FS418_17075).
* sn-Glycerol 3-phosphate <=> 1-Acyl-sn-glycerol 3-phosphate. sn-Glycerol 3-phosphate + Acyl-CoA <=> 1-Acyl-sn-glycerol 3-phosphate + CoA (R00851, EC 2.3.1.15). Catalysed by glycerol-3-phosphate O-acyltransferase: plsB (FS418_01075), plsB (FS418_02685).
* Phosphatidylserine <=> Phosphatidylethanolamine. Phosphatidylserine <=> Phosphatidylethanolamine + CO2 (R02055, EC 4.1.1.65). Catalysed by phosphatidylserine decarboxylase: psd (FS418_23040).
* gamma-L-Glutamyl-L-cysteine <=> Glutathione. ATP + gamma-L-Glutamyl-L-cysteine + Glycine <=> ADP + Orthophosphate + Glutathione (R00497, EC 6.3.2.3). Catalysed by glutathione synthase: gshB (FS418_05090).
* Starch <=> D-Glucose 1-phosphate. Starch + Orthophosphate <=> Amylose + D-Glucose 1-phosphate (R02111, EC 2.4.1.1). Catalysed by 4-alpha-glucanotransferase: malQ (FS418_08135).
* Hexadecanoic acid <=> Palmitoyl-CoA. ATP + Hexadecanoic acid + CoA <=> AMP + Palmitoyl-CoA + Diphosphate (R01280, EC 6.2.1.3). Catalysed by long-chain-fatty-acid---CoA ligase: fadD (FS418_12105).
* Ubiquinone + NADH + H+ => Ubiquinol + NAD+. Ubiquinone + NADH + H+ + 4 H+ <=> Ubiquinol + NAD+ + 4 H+ (R11945, EC 7.1.1.2). Catalysed by NADH-quinone oxidoreductase subunit H: nuoH (FS418_16560).
* D-Ribose 5-phosphate <=> 5-Phospho-alpha-D-ribose 1-diphosphate. ATP + D-Ribose 5-phosphate <=> AMP + 5-Phospho-alpha-D-ribose 1-diphosphate (R01049, EC 2.7.6.1). Catalysed by ribose-phosphate pyrophosphokinase: prs (FS418_20575).
* 2-Oxoadipate <=> Glutaryl-CoA. 2-Oxoadipate + CoA + NAD+ <=> Glutaryl-CoA + CO2 + NADH + H+ (R01933, EC 1.2.1.-). Catalysed by dihydrolipoyl dehydrogenase: lpdA; 2-oxoglutarate dehydrogenase E2 component (dihydrolipoamide succinyltransferase): odhB.
* Malonyl-[acyl-carrier protein] + Hexadecanoyl-[acp] <=> 3-Oxostearoyl-[acp]. Hexadecanoyl-[acp] + Malonyl-[acyl-carrier protein] <=> 3-Oxostearoyl-[acp] + Acyl-carrier protein + CO2 (R07762, EC 2.3.1.41). Catalysed by 3-oxoacyl-[acyl-carrier-protein] synthase I: fabB.
* Pantetheine 4'-phosphate <=> Dephospho-CoA. Dephospho-CoA + H2O <=> Pantetheine 4'-phosphate + AMP (R03036, EC 3.6.1.9). Catalysed by nucleoside triphosphate diphosphatase: mazG (FS418_19685).
* (S)-3-Hydroxybutanoyl-CoA <=> (R)-3-Hydroxybutanoyl-CoA (R03276, EC 5.1.2.3). Catalysed by 3-hydroxyacyl-CoA dehydrogenase / enoyl-CoA hydratase / 3-hydroxybutyryl-CoA epimerase: fadJ; 3-hydroxyacyl-CoA dehydrogenase / enoyl-CoA hydratase / 3-hydroxybutyryl-CoA epimerase / enoyl-CoA isomerase: fadB.
* Propanoyl-CoA <=> 2-Methylacetoacetyl-CoA. Propanoyl-CoA + Acetyl-CoA <=> CoA + 2-Methylacetoacetyl-CoA (R00927, EC 2.3.1.16). Catalysed by acetyl-CoA acyltransferase: fadA, fadI.
* L-Glutamate <=> L-Glutamine. L-Glutamine + H2O <=> L-Glutamate + Ammonia (R00256, EC 3.5.1.2, 6.3.5.5). Catalysed by glutaminase: glsB (FS418_07925); carbamoyl-phosphate synthase large subunit: carB; carbamoyl-phosphate synthase small subunit: carA.
* 2-Oxoglutarate <=> L-Glutamate. 2 L-Glutamate + NADP+ <=> L-Glutamine + 2-Oxoglutarate + NADPH + H+ (R00114, EC 1.4.1.13). Catalysed by glutamate synthase (NADPH) large chain: gltB.
* L-Glutamate <=> (S)-1-Pyrroline-5-carboxylate. (S)-1-Pyrroline-5-carboxylate + NAD+ + 2 H2O <=> L-Glutamate + NADH + H+ (R00707, EC 1.2.1.88). Catalysed by RHH-type transcriptional regulator, proline utilization regulon repressor / proline dehydrogenase / delta 1-pyrroline-5-carboxylate dehydrogenase: putA.
* L-erythro-4-Hydroxyglutamate <=> L-1-Pyrroline-3-hydroxy-5-carboxylate. L-1-Pyrroline-3-hydroxy-5-carboxylate + NAD+ + 2 H2O <=> L-erythro-4-Hydroxyglutamate + NADH + H+ (R04444, EC 1.2.1.88). Catalysed by RHH-type transcriptional regulator, proline utilization regulon repressor / proline dehydrogenase / delta 1-pyrroline-5-carboxylate dehydrogenase: putA.
* L-erythro-4-Hydroxyglutamate <=> L-1-Pyrroline-3-hydroxy-5-carboxylate. L-1-Pyrroline-3-hydroxy-5-carboxylate + NADP+ + 2 H2O <=> L-erythro-4-Hydroxyglutamate + NADPH + H+ (R04445, EC 1.2.1.88). Catalysed by RHH-type transcriptional regulator, proline utilization regulon repressor / proline dehydrogenase / delta 1-pyrroline-5-carboxylate dehydrogenase: putA.
* L-erythro-4-Hydroxyglutamate <=> L-4-Hydroxyglutamate semialdehyde. L-erythro-4-Hydroxyglutamate + NADH + H+ <=> L-4-Hydroxyglutamate semialdehyde + NAD+ + H2O (R05051, EC 1.2.1.88). Catalysed by RHH-type transcriptional regulator, proline utilization regulon repressor / proline dehydrogenase / delta 1-pyrroline-5-carboxylate dehydrogenase: putA.
* Acetate <=> Acetyl adenylate. ATP + Acetate <=> Diphosphate + Acetyl adenylate (R00316, EC 6.2.1.1). Catalysed by acetyl-CoA synthetase: acs.
* Acetyl adenylate <=> Acetyl-CoA. Acetyl adenylate + CoA <=> AMP + Acetyl-CoA (R00236, EC 6.2.1.1). Catalysed by acetyl-CoA synthetase: acs.
* Pyruvate <=> Acetyl-CoA. Pyruvate + CoA + NAD+ <=> Acetyl-CoA + CO2 + NADH + H+ (R00209, EC 1.2.1.104). Catalysed by pyruvate dehydrogenase E1 component: aceE (FS418_03545); dihydrolipoyl dehydrogenase: lpdA.
* Pyruvate <=> Acetyl-CoA. Acetyl-CoA + Formate <=> CoA + Pyruvate (R00212, EC 2.3.1.54). Catalysed by formate C-acetyltransferase: pflB (FS418_16620).
* Phosphoenolpyruvate <=> Pyruvate. Nucleoside triphosphate + Pyruvate <=> NDP + Phosphoenolpyruvate (R02320, EC 2.7.1.40). Catalysed by pyruvate kinase: pyk.
* 2-Oxoglutarate <=> Succinyl-CoA. 2-Oxoglutarate + CoA + NAD+ <=> Succinyl-CoA + CO2 + NADH + H+ (R08549, EC 1.2.1.105). Catalysed by 2-oxoglutarate dehydrogenase E1 component: sucA; dihydrolipoyl dehydrogenase: lpdA; 2-oxoglutarate dehydrogenase E2 component (dihydrolipoamide succinyltransferase): odhB.
* D-Glutamate <=> D-Glutamine. D-Glutamine + H2O <=> D-Glutamate + Ammonia (R01579, EC 3.5.1.2). Catalysed by glutaminase: glsB.
* 2-Methylprop-2-enoyl-CoA <=> (S)-3-Hydroxyisobutyryl-CoA. 2-Methylprop-2-enoyl-CoA + H2O <=> (S)-3-Hydroxyisobutyryl-CoA (R04224, EC 4.2.1.17). Catalysed by 3-hydroxyacyl-CoA dehydrogenase / enoyl-CoA hydratase / 3-hydroxybutyryl-CoA epimerase: fadJ; 3-hydroxyacyl-CoA dehydrogenase / enoyl-CoA hydratase / 3-hydroxybutyryl-CoA epimerase / enoyl-CoA isomerase: fadB.
* (S)-3-Hydroxyisobutyrate <=> (S)-Methylmalonate semialdehyde. (S)-3-Hydroxyisobutyrate + NAD+ <=> (S)-Methylmalonate semialdehyde + NADH + H+ (R05066, EC 1.1.1.31). Catalysed by 3-hydroxyisobutyrate dehydrogenase: mmsB (FS418_08520).
* (S)-Methylmalonate semialdehyde <=> Propanoyl-CoA. (S)-Methylmalonate semialdehyde + CoA + NAD+ <=> Propanoyl-CoA + CO2 + NADH + H+ (R00935, EC 1.2.1.27). Catalysed by malonate-semialdehyde dehydrogenase (acetylating) / methylmalonate-semialdehyde dehydrogenase: mmsA.
* Itaconate <=> Itaconyl-CoA. ATP + Itaconate + CoA <=> ADP + Orthophosphate + Itaconyl-CoA (R02404, EC 6.2.1.5). Catalysed by succinyl-CoA synthetase alpha subunit: sucD; succinyl-CoA synthetase beta subunit: sucC.
* GTP <=> GMP. GTP + H2O <=> GMP + Diphosphate (R00426, EC 3.6.1.9). Catalysed by nucleoside triphosphate diphosphatase: mazG.
* GTP <=> Guanosine 3'-diphosphate 5'-triphosphate. ATP + GTP <=> AMP + Guanosine 3'-diphosphate 5'-triphosphate (R00429, EC 2.7.6.5). Catalysed by GTP pyrophosphokinase: relA (FS418_19690); GTP diphosphokinase / guanosine-3',5'-bis(diphosphate) 3'-diphosphatase: spoT (FS418_25205).
* Guanosine 3',5'-bis(diphosphate) <=> GDP. Guanosine 3',5'-bis(diphosphate) + H2O <=> GDP + Diphosphate (R00336, EC 3.1.7.2). Catalysed by GTP diphosphokinase / guanosine-3',5'-bis(diphosphate) 3'-diphosphatase: spoT.
* GDP <=> GTP. GTP + Pyruvate <=> GDP + Phosphoenolpyruvate (R00430, EC 2.7.1.40). Catalysed by pyruvate kinase: pyk.
* Guanine <=> GMP. GMP + Diphosphate <=> Guanine + 5-Phospho-alpha-D-ribose 1-diphosphate (R01229, EC 2.4.2.8). Catalysed by hypoxanthine phosphoribosyltransferase: hpt (FS418_05415).
* Xanthine <=> Xanthosine 5'-phosphate. Xanthosine 5'-phosphate + Diphosphate <=> Xanthine + 5-Phospho-alpha-D-ribose 1-diphosphate (R02142, EC 2.4.2.8). Catalysed by hypoxanthine phosphoribosyltransferase: hpt.
* Xanthosine <=> Xanthine. Xanthosine + Orthophosphate <=> Xanthine + alpha-D-Ribose 1-phosphate (R02297, EC 2.4.2.1). Catalysed by purine-nucleoside phosphorylase: deoD.
* Deoxyguanosine <=> Guanine. Deoxyguanosine + Orthophosphate <=> Guanine + 2-Deoxy-D-ribose 1-phosphate (R01969, EC 2.4.2.1). Catalysed by purine-nucleoside phosphorylase: deoD.
* GTP <=> dGTP. GTP + Formate <=> dGTP + CO2 + H2O (R11633, EC 1.1.98.6). Catalysed by ribonucleoside-triphosphate reductase (formate): nrdD (FS418_09700), nrdD (FS418_18120).
* Tetrahydrofolate <=> 10-Formyltetrahydrofolate. 10-Formyltetrahydrofolate + H2O <=> Formate + Tetrahydrofolate (R00944, EC 3.5.1.10). Catalysed by formyltetrahydrofolate deformylase: purU (FS418_18700).
* Adenosine <=> Adenine. Adenosine + Orthophosphate <=> Adenine + alpha-D-Ribose 1-phosphate (R01561, EC 2.4.2.1). Catalysed by purine-nucleoside phosphorylase: deoD.
* ATP <=> AMP. ATP + H2O <=> AMP + Diphosphate (R00087, EC 3.6.1.9). Catalysed by nucleoside triphosphate diphosphatase: mazG.
* dATP <=> dADP. dATP + Pyruvate <=> dADP + Phosphoenolpyruvate (R01138, EC 2.7.1.40). Catalysed by pyruvate kinase: pyk.
* Deoxyadenosine <=> Adenine. Deoxyadenosine + Orthophosphate <=> Adenine + 2-Deoxy-D-ribose 1-phosphate (R02557, EC 2.4.2.1). Catalysed by purine-nucleoside phosphorylase: deoD.
* ATP <=> dATP. ATP + Formate <=> dATP + CO2 + H2O (R11634, EC 1.1.98.6). Catalysed by ribonucleoside-triphosphate reductase (formate): nrdD.
* Hypoxanthine <=> Deoxyinosine. Deoxyinosine + Orthophosphate <=> Hypoxanthine + 2-Deoxy-D-ribose 1-phosphate (R02748, EC 2.4.2.1). Catalysed by purine-nucleoside phosphorylase: deoD.
* IMP <=> Hypoxanthine. IMP + Diphosphate <=> Hypoxanthine + 5-Phospho-alpha-D-ribose 1-diphosphate (R01132, EC 2.4.2.8). Catalysed by hypoxanthine phosphoribosyltransferase: hpt.
* 2-Oxobutanoate <=> Propanoyl-CoA. 2-Oxobutanoate + CoA <=> Propanoyl-CoA + Formate (R06987, EC 2.3.1.54). Catalysed by formate C-acetyltransferase: pflB.
* CTP <=> CMP. CTP + H2O <=> CMP + Diphosphate (R00515, EC 3.6.1.9). Catalysed by nucleoside triphosphate diphosphatase: mazG.
* dUTP <=> UTP. UTP + Formate <=> dUTP + CO2 + H2O (R11635, EC 1.1.98.6). Catalysed by ribonucleoside-triphosphate reductase (formate): nrdD.
* CTP <=> dCTP. CTP + Formate <=> dCTP + CO2 + H2O (R11636, EC 1.1.98.6). Catalysed by ribonucleoside-triphosphate reductase (formate): nrdD.
* L-Serine <=> 5,10-Methylenetetrahydromethanopterin. L-Serine + 5,6,7,8-Tetrahydromethanopterin <=> 5,10-Methylenetetrahydromethanopterin + Glycine + H2O (R09099, EC 2.1.2.1). Catalysed by glycine hydroxymethyltransferase: FS418_19765.
* Uroporphyrinogen I <=> Coproporphyrinogen I. Uroporphyrinogen I <=> Coproporphyrinogen I + 4 CO2 (R04972, EC 4.1.1.37). Catalysed by uroporphyrinogen decarboxylase: hemE.
* UMP <=> UTP. UTP + H2O <=> UMP + Diphosphate (R00662, EC 3.6.1.9). Catalysed by nucleoside triphosphate diphosphatase: mazG.
* Inositol 1-phosphate <=> myo-Inositol. Inositol 1-phosphate + H2O <=> myo-Inositol + Orthophosphate (R01185, EC 3.1.3.25). Catalysed by myo-inositol-1(or 4)-monophosphatase: suhB.
* UDP-glucose <=> D-Glucose 1-phosphate. UDP-glucose + H2O <=> UMP + D-Glucose 1-phosphate (R00287, EC 3.6.1.9). Catalysed by nucleoside triphosphate diphosphatase: mazG.
* O-Succinyl-L-homoserine <=> 2-Oxobutanoate. O-Succinyl-L-homoserine + H2O <=> 2-Oxobutanoate + Succinate + Ammonia (R00999, EC 2.5.1.48). Catalysed by cystathionine gamma-synthase: metB.
* O-Succinyl-L-homoserine <=> L-Homocysteine. O-Succinyl-L-homoserine + Hydrogen sulfide <=> L-Homocysteine + Succinate (R01288, EC 2.5.1.48). Catalysed by cystathionine gamma-synthase: metB.
* Nicotinate D-ribonucleotide <=> Deamino-NAD+. Deamino-NAD+ + H2O <=> AMP + Nicotinate D-ribonucleotide (R03004, EC 3.6.1.9). Catalysed by nucleoside triphosphate diphosphatase: mazG.
* Nicotinate D-ribonucleoside <=> Nicotinate. Nicotinate D-ribonucleoside + Orthophosphate <=> Nicotinate + alpha-D-Ribose 1-phosphate + H+ (R02295, EC 2.4.2.1). Catalysed by purine-nucleoside phosphorylase: deoD.
* NAD+ <=> NADP+. ATP + NAD+ <=> ADP + NADP+ (R00104, EC 2.7.1.23). Catalysed by NAD+ kinase: nadK (FS418_19985).
* NAD+ <=> Nicotinamide. NAD+ + Histone N6-acetyl-L-lysine + H2O <=> Nicotinamide + Histone-L-lysine + O-Acetyl-ADP-ribose + H+ (R10633, EC 2.3.1.286). Catalysed by NAD-dependent protein deacetylase/lipoamidase: cobB (FS418_10805).
* NAD+ <=> Nicotinamide. NAD+ + Protein N6-acetyl-L-lysine + H2O <=> Nicotinamide + Protein lysine + O-Acetyl-ADP-ribose + H+ (R10634, EC 2.3.1.286). Catalysed by NAD-dependent protein deacetylase/lipoamidase: cobB.
* dGDP <=> dGTP. dGTP + Pyruvate <=> dGDP + Phosphoenolpyruvate (R01858, EC 2.7.1.40). Catalysed by pyruvate kinase: pyk.
* O-Phospho-L-serine <=> L-Cysteine. O-Phospho-L-serine + Hydrogen sulfide <=> L-Cysteine + Orthophosphate (R07274, EC 2.5.1.47). Catalysed by cysteine synthase: cysK.
* Thymine <=> Thymidine. Thymidine + Orthophosphate <=> Thymine + 2-Deoxy-D-ribose 1-phosphate (R01570, EC 2.4.2.4). Catalysed by thymidine phosphorylase: deoA (FS418_20225).
* dTTP <=> dTMP. dTTP + H2O <=> dTMP + Diphosphate (R11323, EC 3.6.1.9). Catalysed by nucleoside triphosphate diphosphatase: mazG.
* 3-Hydroxypimeloyl-CoA <=> 3-Oxopimeloyl-CoA. 3-Hydroxypimeloyl-CoA + NAD+ <=> 3-Oxopimeloyl-CoA + NADH + H+ (R05305, EC 1.1.1.35). Catalysed by 3-hydroxyacyl-CoA dehydrogenase / enoyl-CoA hydratase / 3-hydroxybutyryl-CoA epimerase: fadJ; 3-hydroxyacyl-CoA dehydrogenase / enoyl-CoA hydratase / 3-hydroxybutyryl-CoA epimerase / enoyl-CoA isomerase: fadB.
* 3-Oxopimeloyl-CoA <=> Glutaryl-CoA. 3-Oxopimeloyl-CoA + CoA <=> Glutaryl-CoA + Acetyl-CoA (R05586, EC 2.3.1.16). Catalysed by acetyl-CoA acyltransferase: fadA, fadI.
* Urea <=> HCO3-. Urea + 2 H2O <=> HCO3- + 2 Ammonia (R13420, EC 3.5.1.5). Catalysed by urease subunit alpha: ureC (FS418_21805); urease subunit gamma: ureA (FS418_21795).
* Maltose <=> D-Glucose. Amylose + n D-Glucose <=> n Maltose (R05196, EC 2.4.1.25). Catalysed by 4-alpha-glucanotransferase: malQ.
* S-Formylglutathione <=> Formate. S-Formylglutathione + H2O <=> Formate + Glutathione (R00527, EC 3.1.2.12). Catalysed by S-formylglutathione hydrolase: fghA (FS418_07475).
* Propanoate <=> Propanoyl-CoA. ATP + Propanoate + CoA <=> AMP + Diphosphate + Propanoyl-CoA (R00925, EC 6.2.1.1). Catalysed by acetyl-CoA synthetase: acs.
* myo-Inositol 4-phosphate <=> myo-Inositol. myo-Inositol 4-phosphate + H2O <=> myo-Inositol + Orthophosphate (R01186, EC 3.1.3.25). Catalysed by myo-inositol-1(or 4)-monophosphatase: suhB.
* 3,4-Dihydroxymandelaldehyde <=> 3,4-Dihydroxyphenylethyleneglycol. 3,4-Dihydroxyphenylethyleneglycol + NAD+ <=> 3,4-Dihydroxymandelaldehyde + NADH + H+ (R04880, EC 1.1.1.1). Catalysed by acetaldehyde dehydrogenase / alcohol dehydrogenase: adhE.
* L-Glutamate 5-semialdehyde <=> L-Glutamate. L-Glutamate 5-semialdehyde + NAD+ + H2O <=> L-Glutamate + NADH + H+ (R00245, EC 1.2.1.88). Catalysed by RHH-type transcriptional regulator, proline utilization regulon repressor / proline dehydrogenase / delta 1-pyrroline-5-carboxylate dehydrogenase: putA.
* sn-Glycerol 3-phosphate <=> Glycerone phosphate. sn-Glycerol 3-phosphate + NAD+ <=> Glycerone phosphate + NADH + H+ (R00842, EC 1.1.1.94). Catalysed by glycerol-3-phosphate dehydrogenase (NAD(P)+): gpsA (FS418_26545).
* sn-Glycerol 3-phosphate <=> Glycerone phosphate. sn-Glycerol 3-phosphate + NADP+ <=> Glycerone phosphate + NADPH + H+ (R00844, EC 1.1.1.94). Catalysed by glycerol-3-phosphate dehydrogenase (NAD(P)+): gpsA.
* sn-Glycerol 3-phosphate <=> Glycerol. ATP + Glycerol <=> ADP + sn-Glycerol 3-phosphate (R00847, EC 2.7.1.30). Catalysed by glycerol kinase: glpK (FS418_01725).
* CDP-diacylglycerol <=> Phosphatidylglycerophosphate. CDP-diacylglycerol + sn-Glycerol 3-phosphate <=> CMP + Phosphatidylglycerophosphate (R01801, EC 2.7.8.5). Catalysed by CDP-diacylglycerol---glycerol-3-phosphate 3-phosphatidyltransferase: pgsA (FS418_15210).
* Cys-Gly <=> Glycine + L-Cysteine. Cys-Gly + H2O <=> L-Cysteine + Glycine (R00899, EC 3.4.11.1, 3.4.11.23, 3.4.13.-). Catalysed by leucyl aminopeptidase: FS418_08565, FS418_21055; dipeptidase D: pepD (FS418_07485); PepB aminopeptidase: pepB (FS418_05480).
* R-S-Cysteinylglycine <=> S-Substituted L-cysteine. R-S-Cysteinylglycine + H2O <=> S-Substituted L-cysteine + Glycine (R04951, EC 3.4.11.1, 3.4.11.23, 3.4.13.-). Catalysed by leucyl aminopeptidase: FS418_08565, FS418_21055; dipeptidase D: pepD; PepB aminopeptidase: pepB.
* Glutathione disulfide <=> Glutathione. 2 Glutathione + NADP+ <=> Glutathione disulfide + NADPH + H+ (R00115, EC 1.8.1.7). Catalysed by glutathione reductase (NADPH): gorA (FS418_00740), gorA (FS418_02350).
* 4-Hydroxy-2-oxoglutarate <=> Glyoxylate. 4-Hydroxy-2-oxoglutarate <=> Pyruvate + Glyoxylate (R00470, EC 4.1.3.42). Catalysed by 2-dehydro-3-deoxyphosphogluconate aldolase / (4S)-4-hydroxy-2-oxoglutarate aldolase: eda.
* L-Asparagine <=> L-Aspartate. L-Asparagine + H2O <=> L-Aspartate + Ammonia (R00485, EC 3.5.1.1). Catalysed by L-asparaginase: ansA (FS418_14185).
* ITP <=> IMP. ITP + H2O <=> IMP + Diphosphate (R00720, EC 3.6.1.66, 3.6.1.8). Catalysed by nucleoside triphosphate diphosphatase: mazG.
* Ethanol <=> Acetaldehyde. Ethanol + NAD+ <=> Acetaldehyde + NADH + H+ (R00754, EC 1.1.1.1). Catalysed by acetaldehyde dehydrogenase / alcohol dehydrogenase: adhE.
* D-Ribose <=> D-Ribose 5-phosphate. ATP + D-Ribose <=> ADP + D-Ribose 5-phosphate (R01051, EC 2.7.1.15). Catalysed by ribokinase: rbsK (FS418_08710).
* Butanal <=> Butanoyl-CoA. Butanal + CoA + NAD+ <=> Butanoyl-CoA + NADH + H+ (R01172, EC 1.2.1.10). Catalysed by acetaldehyde dehydrogenase / alcohol dehydrogenase: adhE.
* O-Acetyl-L-homoserine <=> L-Homocysteine. O-Acetyl-L-homoserine + Thiosulfate + Thioredoxin + H+ <=> L-Homocysteine + Sulfite + Thioredoxin disulfide + Acetate (R02026). Catalysed by cystathionine gamma-synthase: metB.
* Nicotinamide-beta-riboside <=> Nicotinamide. Nicotinamide-beta-riboside + Orthophosphate <=> Nicotinamide + alpha-D-Ribose 1-phosphate (R02294, EC 2.4.2.1). Catalysed by purine-nucleoside phosphorylase: deoD.
* Nicotinamide D-ribonucleotide <=> NAD+. NAD+ + H2O <=> AMP + Nicotinamide D-ribonucleotide (R00103, EC 3.6.1.9). Catalysed by nucleoside triphosphate diphosphatase: mazG.
* Deoxyuridine <=> Uracil. Deoxyuridine + Orthophosphate <=> Uracil + 2-Deoxy-D-ribose 1-phosphate (R02484, EC 2.4.2.4, 2.4.2.1). Catalysed by thymidine phosphorylase: deoA; purine-nucleoside phosphorylase: deoD.
* 2-Deoxy-D-ribose 5-phosphate <=> Deoxyribose. 2-Deoxy-D-ribose 5-phosphate + ADP <=> Deoxyribose + ATP (R02750, EC 2.7.1.15). Catalysed by ribokinase: rbsK.
* (3R)-3-Hydroxyacyl-[acyl-carrier protein] <=> trans-2,3-Dehydroacyl-[acyl-carrier protein]. (3R)-3-Hydroxyacyl-[acyl-carrier protein] <=> trans-2,3-Dehydroacyl-[acyl-carrier protein] + H2O (R10208, EC 4.2.1.59). Catalysed by 3-hydroxyacyl-[acyl-carrier protein] dehydratase / trans-2-decenoyl-[acyl-carrier protein] isomerase: fabA.
* O-Acetyl-L-homoserine <=> L-Cystathionine. O-Acetyl-L-homoserine + L-Cysteine <=> L-Cystathionine + Acetate (R03217, EC 2.5.1.48). Catalysed by cystathionine gamma-synthase: metB.
* Carbamate <=> Carbamoyl phosphate. ATP + Carbamate <=> ADP + Carbamoyl phosphate (R01395, EC 6.3.5.5). Catalysed by carbamoyl-phosphate synthase large subunit: carB; carbamoyl-phosphate synthase small subunit: carA.
* Glutaminyl-tRNA <=> L-Glutamine. ATP + L-Glutamine + tRNA(Gln) <=> AMP + Diphosphate + Glutaminyl-tRNA (R03652, EC 6.1.1.18). Catalysed by glutaminyl-tRNA synthetase: glnS (FS418_09125).
* 3-Hydroxyisovaleryl-CoA <=> 3-Methylcrotonyl-CoA. 3-Hydroxyisovaleryl-CoA <=> 3-Methylcrotonyl-CoA + H2O (R04137, EC 4.2.1.17). Catalysed by 3-hydroxyacyl-CoA dehydrogenase / enoyl-CoA hydratase / 3-hydroxybutyryl-CoA epimerase: fadJ; 3-hydroxyacyl-CoA dehydrogenase / enoyl-CoA hydratase / 3-hydroxybutyryl-CoA epimerase / enoyl-CoA isomerase: fadB.
* (2S,3S)-3-Hydroxy-2-methylbutanoyl-CoA <=> 2-Methylacetoacetyl-CoA. (2S,3S)-3-Hydroxy-2-methylbutanoyl-CoA + NAD+ <=> 2-Methylacetoacetyl-CoA + NADH + H+ (R04203, EC 1.1.1.35). Catalysed by 3-hydroxyacyl-CoA dehydrogenase / enoyl-CoA hydratase / 3-hydroxybutyryl-CoA epimerase: fadJ; 3-hydroxyacyl-CoA dehydrogenase / enoyl-CoA hydratase / 3-hydroxybutyryl-CoA epimerase / enoyl-CoA isomerase: fadB.
* (2S,3S)-3-Hydroxy-2-methylbutanoyl-CoA <=> 2-Methylbut-2-enoyl-CoA. (2S,3S)-3-Hydroxy-2-methylbutanoyl-CoA <=> 2-Methylbut-2-enoyl-CoA + H2O (R04204, EC 4.2.1.17). Catalysed by 3-hydroxyacyl-CoA dehydrogenase / enoyl-CoA hydratase / 3-hydroxybutyryl-CoA epimerase: fadJ; 3-hydroxyacyl-CoA dehydrogenase / enoyl-CoA hydratase / 3-hydroxybutyryl-CoA epimerase / enoyl-CoA isomerase: fadB.
* L-Selenocysteine <=> L-Selenocystathionine. O-Phosphorylhomoserine + L-Selenocysteine <=> L-Selenocystathionine + Orthophosphate (R04944, EC 2.5.1.48). Catalysed by cystathionine gamma-synthase: metB.
* L-Selenocysteine <=> L-Selenocystathionine. O-Succinyl-L-homoserine + L-Selenocysteine <=> L-Selenocystathionine + Succinate (R04946, EC 2.5.1.48). Catalysed by cystathionine gamma-synthase: metB.
* trans-3-Chloroallyl aldehyde <=> trans-3-Chloro-2-propene-1-ol. trans-3-Chloro-2-propene-1-ol + NAD+ <=> trans-3-Chloroallyl aldehyde + NADH + H+ (R05233, EC 1.1.1.1). Catalysed by acetaldehyde dehydrogenase / alcohol dehydrogenase: adhE.
* cis-3-Chloroallyl aldehyde <=> cis-3-Chloro-2-propene-1-ol. cis-3-Chloro-2-propene-1-ol + NAD+ <=> cis-3-Chloroallyl aldehyde + NADH + H+ (R05234, EC 1.1.1.1). Catalysed by acetaldehyde dehydrogenase / alcohol dehydrogenase: adhE.
* gamma-L-Glutamyl-L-2-aminobutyrate <=> Ophthalmate. ATP + gamma-L-Glutamyl-L-2-aminobutyrate + Glycine <=> ADP + Orthophosphate + Ophthalmate (R10994, EC 6.3.2.3). Catalysed by glutathione synthase: gshB.
* Acyl-[acyl-carrier protein] + Malonyl-[acyl-carrier protein] <=> 3-Oxoacyl-[acyl-carrier protein] + CO2 + Acyl-carrier protein (R02768, EC 2.3.1.41). Catalysed by 3-oxoacyl-[acyl-carrier-protein] synthase I: fabB.

[Other genes on the map]
* ccoO (FS418_13605): cytochrome c oxidase cbb3-type subunit II [K00405]
* ccoP (FS418_13615): cytochrome c oxidase cbb3-type subunit III [K00406]
* cydX (FS418_17895): cytochrome bd-I ubiquinol oxidase subunit X [K00424; EC 7.1.1.7]
* atpE (FS418_26715): F-type H+-transporting ATPase subunit c [K02110]
* atpA (FS418_26700): F-type H+/Na+-transporting ATPase subunit alpha [K02111; EC 7.1.2.2, 7.2.2.1]
* atpD (FS418_26690): F-type H+/Na+-transporting ATPase subunit beta [K02112; EC 7.1.2.2, 7.2.2.1]
* atpC (FS418_26685): F-type H+-transporting ATPase subunit epsilon [K02114]
* atpG (FS418_26695): F-type H+-transporting ATPase subunit gamma [K02115]
* ctaD (FS418_01055): cytochrome c oxidase subunit I [K02274; EC 7.1.1.9]
* ctaD (FS418_02665): cytochrome c oxidase subunit I [K02274; EC 7.1.1.9]
* FS418_26780: cytochrome C oxidase subunit IV [K02277; EC 7.1.1.9]
* torC (FS418_20120): trimethylamine-N-oxide reductase (cytochrome c), cytochrome c-type subunit TorC [K03532]

[Modules complete in this genome]
* Cysteine biosynthesis, serine => cysteine (M00021)
* Adenine ribonucleotide biosynthesis, IMP => ADP,ATP (M00049)
* Cytochrome c oxidase, cbb3-type (M00156)
* beta-Oxidation, acyl-CoA synthesis (M00086)
* Succinate dehydrogenase, prokaryotes (M00149)
* Citrate cycle, first carbon oxidation, oxaloacetate => 2-oxoglutarate (M00010)
* Citrate cycle, second carbon oxidation, 2-oxoglutarate => oxaloacetate (M00011)
* Gluconeogenesis, oxaloacetate => fructose-6P (M00003)
* PRPP biosynthesis, ribose-5P => PRPP (M00005)
* Pentose phosphate pathway, non-oxidative phase, fructose-6P => ribose-5P (M00007)
* Cytochrome c oxidase, prokaryotes (M00155)
* Dissimilatory nitrate reduction, nitrate => ammonia (M00530)
* Isoleucine biosynthesis, threonine => 2-oxobutanoate => isoleucine (M00570)
* F-type ATPase, prokaryotes and chloroplasts (M00157)
* Leucine biosynthesis, 2-oxoisovalerate => 2-oxoisocaproate (M00432)
* beta-Oxidation (M00087)
* Glycogen biosynthesis, glucose-1P => glycogen/starch (M00854)
* Lipoic acid biosynthesis, plants and bacteria, octanoyl-ACP => dihydrolipoyl-E2/H (M00881)
* Pyrimidine deoxyribonucleotide biosynthesis, UDP => dTTP (M00938)
* Proline degradation, proline => glutamate (M00970)
* UDP-GlcNAc biosynthesis, prokaryotes, Fru-6P => UDP-GlcNAc (M00909)
* UDP-MurNAc biosynthesis, Fru-6P => UDP-MurNAc (M00995)
